AGORA2 Escherichia coli DEC10C: Transport, periplasmatic (part 3 of 5)
Organism: Escherichia coli DEC10C
1137 reactions.

448. Glucuronate transport in via proton symport Etravarine Dihydroxylated Glucuronide, periplasmatic
   Etravarine Dihydroxylated Glucuronide [periplasm] + H+ [periplasm] -> Etravarine Dihydroxylated Glucuronide [cytosol] + H+ [cytosol]

449. beta-glucuronidase reaction product export Etravarine Dihydroxylated (M4  M5  M6), periplasmatic
   Etravarine Dihydroxylated (M4, M5, M6) [cytosol] -> Etravarine Dihydroxylated (M4, M5, M6) [periplasm]

450. Etravarine Dihydroxylated (M4, M5, M6) diffusion extracellular to periplasm
   Etravarine Dihydroxylated (M4, M5, M6) [extracellular space] <-> Etravarine Dihydroxylated (M4, M5, M6) [periplasm]

451. Dihydroxyvoriconazole Glucuronide diffusion extracellular to periplasm
   Dihydroxyvoriconazole Glucuronide [extracellular space] <-> Dihydroxyvoriconazole Glucuronide [periplasm]

452. Glucuronate transport in via proton symport Dihydroxyvoriconazole Glucuronide, periplasmatic
   Dihydroxyvoriconazole Glucuronide [periplasm] + H+ [periplasm] -> Dihydroxyvoriconazole Glucuronide [cytosol] + H+ [cytosol]

453. beta-glucuronidase reaction product export Dihydroxyvoriconazole, periplasmatic
   Dihydroxyvoriconazole [cytosol] -> Dihydroxyvoriconazole [periplasm]

454. Dihydroxyvoriconazole diffusion extracellular to periplasm
   Dihydroxyvoriconazole [extracellular space] <-> Dihydroxyvoriconazole [periplasm]

455. 2-deoxy-D-ribose diffusion extracellular to periplasm
   2-deoxy-D-ribose [extracellular space] <-> 2-deoxy-D-ribose [periplasm]

456. Deoxyribose transport via ABC system, periplasmatic
   ATP [cytosol] + 2-deoxy-D-ribose [periplasm] + H2O [cytosol] -> ADP [cytosol] + 2-deoxy-D-ribose [cytosol] + H+ [cytosol] + phosphate [cytosol]

457. Deoxyuridine diffusion extracellular to periplasm
   Deoxyuridine [extracellular space] <-> Deoxyuridine [periplasm]

458. deoxyuridine transport in via proton symport, periplasmatic
   Deoxyuridine [periplasm] + H+ [periplasm] -> Deoxyuridine [cytosol] + H+ [cytosol]

459. Dextrorphan O-Glucuronide diffusion extracellular to periplasm
   Dextrorphan O-Glucuronide [extracellular space] <-> Dextrorphan O-Glucuronide [periplasm]

460. Glucuronate transport in via proton symport Dextrorphan O-Glucuronide, periplasmatic
   Dextrorphan O-Glucuronide [periplasm] + H+ [periplasm] -> Dextrorphan O-Glucuronide [cytosol] + H+ [cytosol]

461. beta-glucuronidase reaction product export Dextrorphan, periplasmatic
   Dextrorphan [cytosol] -> Dextrorphan [periplasm]

462. Dextrorphan diffusion extracellular to periplasm
   Dextrorphan [extracellular space] <-> Dextrorphan [periplasm]

463. Efavirenz Glucuronide diffusion extracellular to periplasm
   Efavirenz Glucuronide [extracellular space] <-> Efavirenz Glucuronide [periplasm]

464. Glucuronate transport in via proton symport Efavirenz Glucuronide, periplasmatic
   Efavirenz Glucuronide [periplasm] + H+ [periplasm] -> Efavirenz Glucuronide [cytosol] + H+ [cytosol]

465. beta-glucuronidase reaction product export Efavirenz, periplasmatic
   Efavirenz [cytosol] -> Efavirenz [periplasm]

466. Efavirenz diffusion extracellular to periplasm
   Efavirenz [extracellular space] <-> Efavirenz [periplasm]

467. Eltrombopag Glucuronide (M2) diffusion extracellular to periplasm
   Eltrombopag Glucuronide (M2) [extracellular space] <-> Eltrombopag Glucuronide (M2) [periplasm]

468. Glucuronate transport in via proton symport Eltrombopag Glucuronide (M2), periplasmatic
   Eltrombopag Glucuronide (M2) [periplasm] + H+ [periplasm] -> Eltrombopag Glucuronide (M2) [cytosol] + H+ [cytosol]

469. Eltrombopag M3 (Glucuronide Conjugate) diffusion extracellular to periplasm
   Eltrombopag M3 (Glucuronide Conjugate) [extracellular space] <-> Eltrombopag M3 (Glucuronide Conjugate) [periplasm]

470. Glucuronate transport in via proton symport Eltrombopag M3 (Glucuronide Conjugate), periplasmatic
   Eltrombopag M3 (Glucuronide Conjugate) [periplasm] + H+ [periplasm] -> Eltrombopag M3 (Glucuronide Conjugate) [cytosol] + H+ [cytosol]

471. Eltrombopag M4 (Glucuronide Conjugate) diffusion extracellular to periplasm
   Eltrombopag M4 (Glucuronide Conjugate) [extracellular space] <-> Eltrombopag M4 (Glucuronide Conjugate) [periplasm]

472. Glucuronate transport in via proton symport Eltrombopag M4 (Glucuronide Conjugate), periplasmatic
   Eltrombopag M4 (Glucuronide Conjugate) [periplasm] + H+ [periplasm] -> Eltrombopag M4 (Glucuronide Conjugate) [cytosol] + H+ [cytosol]

473. beta-glucuronidase reaction product export Eltrombopag, periplasmatic
   Eltrombopag [cytosol] -> Eltrombopag [periplasm]

474. Eltrombopag diffusion extracellular to periplasm
   Eltrombopag [extracellular space] <-> Eltrombopag [periplasm]

475. 17beta-estradiol 3-glucosiduronic acid diffusion extracellular to periplasm
   17beta-estradiol 3-glucosiduronic acid [extracellular space] <-> 17beta-estradiol 3-glucosiduronic acid [periplasm]

476. Glucuronate transport in via proton symport estradiol-17-glucuronide, periplasmatic
   17beta-estradiol 3-glucosiduronic acid [periplasm] + H+ [periplasm] -> 17beta-estradiol 3-glucosiduronic acid [cytosol] + H+ [cytosol]

477. beta-glucuronidase reaction product export estradiol, periplasmatic
   Estradiol c [cytosol] -> Estradiol c [periplasm]

478. estradiol diffusion extracellular to periplasm
   Estradiol c [extracellular space] <-> Estradiol c [periplasm]

479. 16-Glucuronide-estriol diffusion extracellular to periplasm
   16-Glucuronide-estriol [extracellular space] <-> 16-Glucuronide-estriol [periplasm]

480. Glucuronate transport in via proton symport estriol-16-glucuronide, periplasmatic
   16-Glucuronide-estriol [periplasm] + H+ [periplasm] -> 16-Glucuronide-estriol [cytosol] + H+ [cytosol]

481. beta-glucuronidase reaction product export estriol, periplasmatic
   Estriol c [cytosol] -> Estriol c [periplasm]

482. estriol diffusion extracellular to periplasm
   Estriol c [extracellular space] <-> Estriol c [periplasm]

483. estrone 3-glucosiduronic acid diffusion extracellular to periplasm
   estrone 3-glucosiduronic acid [extracellular space] <-> estrone 3-glucosiduronic acid [periplasm]

484. Glucuronate transport in via proton symport Estrone-3-glucuronide, periplasmatic
   estrone 3-glucosiduronic acid [periplasm] + H+ [periplasm] -> estrone 3-glucosiduronic acid [cytosol] + H+ [cytosol]

485. estrone diffusion extracellular to periplasm
   Estrone cytosol [extracellular space] <-> Estrone cytosol [periplasm]

486. beta-glucuronidase reaction product export estrone, periplasmatic
   Estrone cytosol [cytosol] -> Estrone cytosol [periplasm]

487. etha[c] diffusion extracellular to periplasm
   Ethanolamine [extracellular space] <-> Ethanolamine [periplasm]

488. Ethanolamine transport in via proton symport, periplasmatic
   Ethanolamine [periplasm] + H+ [periplasm] -> Ethanolamine [cytosol] + H+ [cytosol]

489. ethanesulfonate diffusion extracellular to periplasm
   ethanesulfonate [extracellular space] <-> ethanesulfonate [periplasm]

490. ethanesulfonate transport via ABC system, periplasmatic
   ATP [cytosol] + ethanesulfonate [periplasm] + H2O [cytosol] -> ADP [cytosol] + ethanesulfonate [cytosol] + H+ [cytosol] + phosphate [cytosol]

491. ethanol diffusion extracellular to periplasm
   Ethanol [extracellular space] <-> Ethanol [periplasm]

492. ethanol reversible transport via proton symport, periplasmatic
   Ethanol [periplasm] + H+ [periplasm] <-> Ethanol [cytosol] + H+ [cytosol]

493. Ezetimibe Glucuronide diffusion extracellular to periplasm
   Ezetimibe Glucuronide [extracellular space] <-> Ezetimibe Glucuronide [periplasm]

494. Glucuronate transport in via proton symport Ezetimibe Glucuronide, periplasmatic
   Ezetimibe Glucuronide [periplasm] + H+ [periplasm] -> Ezetimibe Glucuronide [cytosol] + H+ [cytosol]

495. beta-glucuronidase reaction product export Ezetimibe, periplasmatic
   Ezetimibe [cytosol] -> Ezetimibe [periplasm]

496. Ezetimibe diffusion extracellular to periplasm
   Ezetimibe [extracellular space] <-> Ezetimibe [periplasm]

497. formaldehyde diffusion extracellular to periplasm
   formaldehyde [extracellular space] <-> formaldehyde [periplasm]

498. Free Diffusion, periplasmatic
   formaldehyde [periplasm] <-> formaldehyde [cytosol]

499. 5-Fluorocytosine diffusion extracellular to periplasm
   5-Fluorocytosine [extracellular space] <-> 5-Fluorocytosine [periplasm]

500. 5-fluorocytosine transport via Faciliated Diffusion, periplasmatic
   5-Fluorocytosine [periplasm] <-> 5-Fluorocytosine [cytosol]

501. Fe2+ diffusion extracellular to periplasm
   Fe2+ [extracellular space] <-> Fe2+ [periplasm]

502. iron (II) transport via ABC system, periplasmatic
   ATP [cytosol] + Fe2+ [periplasm] + H2O [cytosol] -> ADP [cytosol] + Fe2+ [cytosol] + H+ [cytosol] + phosphate [cytosol]

503. Fe3+ diffusion extracellular to periplasm
   Fe3+ [extracellular space] <-> Fe3+ [periplasm]

504. iron (III) transport via ABC system, periplasmatic, EC 3.6.3.30
   ATP [cytosol] + Fe3+ [periplasm] + H2O [cytosol] -> ADP [cytosol] + Fe3+ [cytosol] + H+ [cytosol] + phosphate [cytosol]

505. iron III transport, periplasmatic
   Fe3+ [periplasm] -> Fe3+ [cytosol]

506. Ferrichrome diffusion extracellular to periplasm
   Ferrichrome [extracellular space] <-> Ferrichrome [periplasm]

507. Ferrichrome transport via ABC module, periplasmatic, EC 3.6.3.34
   ATP [cytosol] + Ferrichrome [periplasm] + H2O [cytosol] -> ADP [cytosol] + Ferrichrome [cytosol] + H+ [cytosol] + phosphate [cytosol]

508. Folate secretion, periplasmatic
   Folate [cytosol] -> Folate [periplasm]

509. Folate diffusion extracellular to periplasm
   Folate [extracellular space] <-> Folate [periplasm]

510. Formate diffusion extracellular to periplasm
   Formate [extracellular space] <-> Formate [periplasm]

511. formate transport via diffusion, periplasmatic
   Formate [periplasm] <-> Formate [cytosol]

512. D-Fructuronate diffusion extracellular to periplasm
   D-Fructuronate [extracellular space] <-> D-Fructuronate [periplasm]

513. D-fructuronate transport via proton symport, reversible, periplasmatic
   D-Fructuronate [periplasm] + H+ [periplasm] <-> D-Fructuronate [cytosol] + H+ [cytosol]

514. D-Fructose diffusion extracellular to periplasm
   D-Fructose [extracellular space] <-> D-Fructose [periplasm]

515. D-fructose transport via PEP:Pyr PTS, periplasmatic
   D-Fructose [periplasm] + Phosphoenolpyruvate [cytosol] -> D-Fructose 1-phosphate [cytosol] + Pyruvate [cytosol]

516. Fumarate diffusion extracellular to periplasm
   Fumarate [extracellular space] <-> Fumarate [periplasm]

517. Fumarate transport via proton symport (2 H), periplasmatic
   Fumarate [periplasm] + 2 H+ [periplasm] -> Fumarate [cytosol] + 2 H+ [cytosol]

518. Fumarate transport via diffusion, periplasmatic
   Fumarate [cytosol] <-> Fumarate [periplasm]

519. fumarate irreversible transport via symport, periplasmatic
   Fumarate [periplasm] + H+ [periplasm] -> Fumarate [cytosol] + H+ [cytosol]

520. fluvstatin-glucuronide diffusion extracellular to periplasm
   fluvstatin-glucuronide [extracellular space] <-> fluvstatin-glucuronide [periplasm]

521. Glucuronate transport in via proton symport fluvstatin-glucuronide, periplasmatic
   fluvstatin-glucuronide [periplasm] + H+ [periplasm] -> fluvstatin-glucuronide [cytosol] + H+ [cytosol]

522. des-isopropyl-dihydro-fluvastatin-tetranor-glucuronide diffusion extracellular to periplasm
   des-isopropyl-dihydro-fluvastatin-tetranor-glucuronide [extracellular space] <-> des-isopropyl-dihydro-fluvastatin-tetranor-glucuronide [periplasm]

523. Glucuronate transport in via proton symport des-isopropyl-dihydro-fluvastatin-tetranor-glucuronide, periplasmatic
   des-isopropyl-dihydro-fluvastatin-tetranor-glucuronide [periplasm] + H+ [periplasm] -> des-isopropyl-dihydro-fluvastatin-tetranor-glucuronide [cytosol] + H+ [cytosol]

524. beta-glucuronidase reaction product export des-isopropyl-dihydro-fluvastatin-tetranor, periplasmatic
   des-isopropyl-dihydro-fluvastatin-tetranor [cytosol] -> des-isopropyl-dihydro-fluvastatin-tetranor [periplasm]

525. des-isopropyl-dihydro-fluvastatin-tetranor diffusion extracellular to periplasm
   des-isopropyl-dihydro-fluvastatin-tetranor [extracellular space] <-> des-isopropyl-dihydro-fluvastatin-tetranor [periplasm]

526. beta-glucuronidase reaction product export fluvastatin, periplasmatic
   fluvastatin [cytosol] -> fluvastatin [periplasm]

527. fluvastatin diffusion extracellular to periplasm
   fluvastatin [extracellular space] <-> fluvastatin [periplasm]

528. D-Galactonate diffusion extracellular to periplasm
   D-Galactonate [extracellular space] <-> D-Galactonate [periplasm]

529. D-galactonate transport via proton symport, reversible, periplasmatic
   D-Galactonate [periplasm] + H+ [periplasm] <-> D-Galactonate [cytosol] + H+ [cytosol]

530. D-Galactarate diffusion extracellular to periplasm
   D-Galactarate [extracellular space] <-> D-Galactarate [periplasm]

531. galactarate transport in via proton symport, periplasmatic
   D-Galactarate [periplasm] + H+ [periplasm] <-> D-Galactarate [cytosol] + H+ [cytosol]

532. galactitol diffusion extracellular to periplasm
   galactitol [extracellular space] <-> galactitol [periplasm]

533. Galactitol transport via PEP:Pyr PTS, periplasmatic
   galactitol [periplasm] + Phosphoenolpyruvate [cytosol] -> Galactitol 1-phosphate [cytosol] + Pyruvate [cytosol]

534. galacturonate transport in via proton symport, periplasmatic
   D-Galacturonate [cytosol] + H+ [cytosol] <-> D-Galacturonate [periplasm] + H+ [periplasm]

535. D-Galacturonate diffusion extracellular to periplasm
   D-Galacturonate [extracellular space] <-> D-Galacturonate [periplasm]

536. D-Galactose diffusion extracellular to periplasm
   D-Galactose [extracellular space] <-> D-Galactose [periplasm]

537. D-galactose transport via ABC system, periplasmatic, EC 3.6.3.17
   ATP [cytosol] + D-Galactose [periplasm] + H2O [cytosol] -> ADP [cytosol] + D-Galactose [cytosol] + H+ [cytosol] + phosphate [cytosol]

538. Galactose Transport (Uniport), periplasmatic
   D-Galactose [periplasm] <-> D-Galactose [cytosol]

539. D-Galactose Transport via Proton Symport, periplasmatic
   D-Galactose [periplasm] + 2 H+ [periplasm] -> D-Galactose [cytosol] + 2 H+ [cytosol]

540. D-Glucosamine diffusion extracellular to periplasm
   D-Glucosamine [extracellular space] <-> D-Glucosamine [periplasm]

541. D-glucosamine transport via PEP:Pyr PTS, periplasmatic
   D-Glucosamine [periplasm] + Phosphoenolpyruvate [cytosol] -> D-Glucosamine 6-phosphate [cytosol] + Pyruvate [cytosol]

542. gamma-butyrobetaine transport, periplasmatic
   gamma-butyrobetaine [cytosol] -> gamma-butyrobetaine [periplasm]

543. Glycocholate diffusion extracellular to periplasm
   glycocholate [extracellular space] <-> glycocholate [periplasm]

544. glucuronide-conjugate of 3-methoxy-acetaminophen diffusion extracellular to periplasm
   glucuronide-conjugate of 3-methoxy-acetaminophen [extracellular space] <-> glucuronide-conjugate of 3-methoxy-acetaminophen [periplasm]

545. Glucuronate transport in via proton symport glucuronide-conjugate of 3-methoxy-acetaminophen, periplasmatic
   glucuronide-conjugate of 3-methoxy-acetaminophen [periplasm] + H+ [periplasm] -> glucuronide-conjugate of 3-methoxy-acetaminophen [cytosol] + H+ [cytosol]

546. D-gluconate diffusion extracellular to periplasm
   D-gluconate [extracellular space] <-> D-gluconate [periplasm]

547. D-gluconate transport via proton symport, reversible, periplasmatic
   D-gluconate [periplasm] + H+ [periplasm] <-> D-gluconate [cytosol] + H+ [cytosol]

548. D-glucarate(2-) diffusion extracellular to periplasm
   D-glucarate(2-) [extracellular space] <-> D-glucarate(2-) [periplasm]

549. glucarate transport in via proton symport, periplasmatic
   D-glucarate(2-) [periplasm] + H+ [periplasm] <-> D-glucarate(2-) [cytosol] + H+ [cytosol]

550. D-glucuronate diffusion extracellular to periplasm
   D-glucuronate [extracellular space] <-> D-glucuronate [periplasm]

551. glucuronate transport in via proton symport, periplasmatic
   D-glucuronate [periplasm] + H+ [periplasm] <-> D-glucuronate [cytosol] + H+ [cytosol]

552. D-glucose diffusion extracellular to periplasm
   D-glucose [extracellular space] <-> D-glucose [periplasm]

553. D-glucose transport via ABC system, periplasmatic, EC 3.6.3.17
   ATP [cytosol] + D-glucose [periplasm] + H2O [cytosol] -> ADP [cytosol] + D-glucose [cytosol] + H+ [cytosol] + phosphate [cytosol]

554. D-glucose transport via PEP:Pyr PTS, periplasmatic
   D-glucose [periplasm] + Phosphoenolpyruvate [cytosol] -> D-Glucose 6-phosphate [cytosol] + Pyruvate [cytosol]

555. L-glutamine diffusion extracellular to periplasm
   L-glutamine [extracellular space] <-> L-glutamine [periplasm]

556. L-glutamine transport via ABC system, periplasmatic, EC 3.6.3.21
   ATP [cytosol] + L-glutamine [periplasm] + H2O [cytosol] -> ADP [cytosol] + L-glutamine [cytosol] + H+ [cytosol] + phosphate [cytosol]

557. L-glutamine reversible transport via proton symport, periplasmatic
   L-glutamine [periplasm] + H+ [periplasm] <-> L-glutamine [cytosol] + H+ [cytosol]

558. Galantamine Glucuronide diffusion extracellular to periplasm
   Galantamine Glucuronide [extracellular space] <-> Galantamine Glucuronide [periplasm]

559. Glucuronate transport in via proton symport Galantamine Glucuronide, periplasmatic
   Galantamine Glucuronide [periplasm] + H+ [periplasm] -> Galantamine Glucuronide [cytosol] + H+ [cytosol]

560. beta-glucuronidase reaction product export Galantamine, periplasmatic
   Galantamine [cytosol] -> Galantamine [periplasm]

561. Galantamine diffusion extracellular to periplasm
   Galantamine [extracellular space] <-> Galantamine [periplasm]

562. L-glutamate diffusion extracellular to periplasm
   L-glutamate [extracellular space] <-> L-glutamate [periplasm]

563. L-glutamate transport via ABC system, periplasmatic, EC 3.6.3.21
   ATP [cytosol] + L-glutamate [periplasm] + H2O [cytosol] -> ADP [cytosol] + L-glutamate [cytosol] + H+ [cytosol] + phosphate [cytosol]

564. L-glutamate transport in via proton symport, periplasmatic
   L-glutamate [periplasm] + H+ [periplasm] -> L-glutamate [cytosol] + H+ [cytosol]

565. Major Facilitator (Mfs) Tcdb:2.A.18.6.3, periplasmatic
   L-glutamate [periplasm] + Sodium [periplasm] -> L-glutamate [cytosol] + Sodium [cytosol]

566. Glycyl-L-asparagine diffusion extracellular to periplasm
   Glycyl-L-asparagine [extracellular space] <-> Glycyl-L-asparagine [periplasm]

567. Glycyl-L-asparagine transport via ABC system, periplasmatic
   ATP [cytosol] + Glycyl-L-asparagine [periplasm] + H2O [cytosol] -> ADP [cytosol] + Glycyl-L-asparagine [cytosol] + H+ [cytosol] + phosphate [cytosol]

568. Glycyl-L-aspartate diffusion extracellular to periplasm
   Glycyl-L-aspartate [extracellular space] <-> Glycyl-L-aspartate [periplasm]

569. Glycyl-L-aspartate transport via ABC system, periplasmatic
   ATP [cytosol] + Glycyl-L-aspartate [periplasm] + H2O [cytosol] -> ADP [cytosol] + Glycyl-L-aspartate [cytosol] + H+ [cytosol] + phosphate [cytosol]

570. glycine betaine diffusion extracellular to periplasm
   glycine betaine [extracellular space] <-> glycine betaine [periplasm]

571. Glycine betaine transport via ABC system, periplasmatic
   ATP [cytosol] + glycine betaine [periplasm] + H2O [cytosol] -> ADP [cytosol] + glycine betaine [cytosol] + H+ [cytosol] + phosphate [cytosol]

572. Glycine betaine transport via proton symport, reversible, periplasmatic
   glycine betaine [periplasm] + H+ [periplasm] <-> glycine betaine [cytosol] + H+ [cytosol]

573. Glycerol 3-phosphate diffusion extracellular to periplasm
   Glycerol 3-phosphate [extracellular space] <-> Glycerol 3-phosphate [periplasm]

574. sn-Glycerol 3-phosphate transport via ABC system, periplasmatic, EC 3.6.3.20
   ATP [cytosol] + Glycerol 3-phosphate [periplasm] + H2O [cytosol] -> ADP [cytosol] + Glycerol 3-phosphate [cytosol] + H+ [cytosol] + phosphate [cytosol]

575. glycerol-3-phosphate transport in via proton symport irreversible, periplasmatic
   Glycerol 3-phosphate [periplasm] + H+ [periplasm] -> Glycerol 3-phosphate [cytosol] + H+ [cytosol]

576. Gly-Cys diffusion extracellular to periplasm
   Gly-Cys [extracellular space] <-> Gly-Cys [periplasm]

577. Gly-Cys ABC transporter, periplasmatic
   ATP [cytosol] + Gly-Cys [periplasm] + H2O [cytosol] -> ADP [cytosol] + Gly-Cys [cytosol] + H+ [cytosol] + phosphate [cytosol]

578. Glycerol diffusion extracellular to periplasm
   Glycerol [extracellular space] <-> Glycerol [periplasm]

579. Glycerol Transport via Channel, periplasmatic
   Glycerol [cytosol] <-> Glycerol [periplasm]

580. Glycyl-L-glutamine diffusion extracellular to periplasm
   Glycyl-L-glutamine [extracellular space] <-> Glycyl-L-glutamine [periplasm]

581. Glycyl-L-glutamine transport via ABC system, periplasmatic
   ATP [cytosol] + Glycyl-L-glutamine [periplasm] + H2O [cytosol] -> ADP [cytosol] + Glycyl-L-glutamine [cytosol] + H+ [cytosol] + phosphate [cytosol]

582. Glycyl-L-glutamate diffusion extracellular to periplasm
   Glycyl-L-glutamate [extracellular space] <-> Glycyl-L-glutamate [periplasm]

583. Glycyl-L-glutamate transport via ABC system, periplasmatic
   ATP [cytosol] + Glycyl-L-glutamate [periplasm] + H2O [cytosol] -> ADP [cytosol] + Glycyl-L-glutamate [cytosol] + H+ [cytosol] + phosphate [cytosol]

584. Glycylleucine diffusion extracellular to periplasm
   Glycylleucine [extracellular space] <-> Glycylleucine [periplasm]

585. Transport of Glycylleucine by the Apical Pept1 Amino Acid Transporters, periplasmatic
   Glycylleucine [periplasm] + H+ [periplasm] -> Glycylleucine [cytosol] + H+ [cytosol]

586. Glycyl-L-methionine diffusion extracellular to periplasm
   Glycyl-L-methionine [extracellular space] <-> Glycyl-L-methionine [periplasm]

587. Glycyl-L-methionine transport via ABC system, periplasmatic
   ATP [cytosol] + Glycyl-L-methionine [periplasm] + H2O [cytosol] -> ADP [cytosol] + Glycyl-L-methionine [cytosol] + H+ [cytosol] + phosphate [cytosol]

588. Glycylphenylalanine diffusion extracellular to periplasm
   Glycylphenylalanine [extracellular space] <-> Glycylphenylalanine [periplasm]

589. Glycyl-L-phenylalanine transport via ABC system, periplasmatic
   ATP [cytosol] + Glycylphenylalanine [periplasm] + H2O [cytosol] -> ADP [cytosol] + Glycylphenylalanine [cytosol] + H+ [cytosol] + phosphate [cytosol]

590. Glycylproline diffusion extracellular to periplasm
   Glycylproline [extracellular space] <-> Glycylproline [periplasm]

591. Glycyl-L-proline transport via ABC system, periplasmatic
   ATP [cytosol] + Glycylproline [periplasm] + H2O [cytosol] -> ADP [cytosol] + Glycylproline [cytosol] + H+ [cytosol] + phosphate [cytosol]

592. Glycyl-L-tyrosine diffusion extracellular to periplasm
   Glycyl-L-tyrosine [extracellular space] <-> Glycyl-L-tyrosine [periplasm]

593. Glycyl-L-tyrosine transport via ABC system, periplasmatic
   ATP [cytosol] + Glycyl-L-tyrosine [periplasm] + H2O [cytosol] -> ADP [cytosol] + Glycyl-L-tyrosine [cytosol] + H+ [cytosol] + phosphate [cytosol]

594. Glycine diffusion extracellular to periplasm
   Glycine [extracellular space] <-> Glycine [periplasm]

595. Glycine Reversible Transport via Proton Symport, periplasmatic
   Glycine [periplasm] + H+ [periplasm] <-> Glycine [cytosol] + H+ [cytosol]

596. Gemfibrozil 1-O-Beta-Glucuronide diffusion extracellular to periplasm
   Gemfibrozil 1-O-Beta-Glucuronide [extracellular space] <-> Gemfibrozil 1-O-Beta-Glucuronide [periplasm]

597. Glucuronate transport in via proton symport Gemfibrozil 1-O-Beta-Glucuronide, periplasmatic
   Gemfibrozil 1-O-Beta-Glucuronide [periplasm] + H+ [periplasm] -> Gemfibrozil 1-O-Beta-Glucuronide [cytosol] + H+ [cytosol]

598. M3 Glucuronide diffusion extracellular to periplasm
   M3 Glucuronide [extracellular space] <-> M3 Glucuronide [periplasm]

599. Glucuronate transport in via proton symport M3 Glucuronide, periplasmatic
   M3 Glucuronide [periplasm] + H+ [periplasm] -> M3 Glucuronide [cytosol] + H+ [cytosol]

600. beta-glucuronidase reaction product export Gemfibrozil M3 (Benzoic Acid Metabolite), periplasmatic
   Gemfibrozil M3 (Benzoic Acid Metabolite) [cytosol] -> Gemfibrozil M3 (Benzoic Acid Metabolite) [periplasm]

601. Gemfibrozil M3 (Benzoic Acid Metabolite) diffusion extracellular to periplasm
   Gemfibrozil M3 (Benzoic Acid Metabolite) [extracellular space] <-> Gemfibrozil M3 (Benzoic Acid Metabolite) [periplasm]

602. M2 Glucuronide diffusion extracellular to periplasm
   M2 Glucuronide [extracellular space] <-> M2 Glucuronide [periplasm]

603. Glucuronate transport in via proton symport M2 Glucuronide, periplasmatic
   M2 Glucuronide [periplasm] + H+ [periplasm] -> M2 Glucuronide [cytosol] + H+ [cytosol]

604. beta-glucuronidase reaction product export Gemfibrozil M2 (Benzyl Alcohol Metabolite), periplasmatic
   Gemfibrozil M2 (Benzyl Alcohol Metabolite) [cytosol] -> Gemfibrozil M2 (Benzyl Alcohol Metabolite) [periplasm]

605. Gemfibrozil M2 (Benzyl Alcohol Metabolite) diffusion extracellular to periplasm
   Gemfibrozil M2 (Benzyl Alcohol Metabolite) [extracellular space] <-> Gemfibrozil M2 (Benzyl Alcohol Metabolite) [periplasm]

606. M1 Glucuronide diffusion extracellular to periplasm
   M1 Glucuronide [extracellular space] <-> M1 Glucuronide [periplasm]

607. Glucuronate transport in via proton symport M1 Glucuronide, periplasmatic
   M1 Glucuronide [periplasm] + H+ [periplasm] -> M1 Glucuronide [cytosol] + H+ [cytosol]

608. beta-glucuronidase reaction product export Gemfibrozil M1 (4-Ring Hydroxylated Metabolite), periplasmatic
   Gemfibrozil M1 (4-Ring Hydroxylated Metabolite) [cytosol] -> Gemfibrozil M1 (4-Ring Hydroxylated Metabolite) [periplasm]

609. Gemfibrozil M1 (4-Ring Hydroxylated Metabolite) diffusion extracellular to periplasm
   Gemfibrozil M1 (4-Ring Hydroxylated Metabolite) [extracellular space] <-> Gemfibrozil M1 (4-Ring Hydroxylated Metabolite) [periplasm]

610. beta-glucuronidase reaction product export Gemfibrozil, periplasmatic
   Gemfibrozil [cytosol] -> Gemfibrozil [periplasm]

611. Gemfibrozil diffusion extracellular to periplasm
   Gemfibrozil [extracellular space] <-> Gemfibrozil [periplasm]

612. Guanosine diffusion extracellular to periplasm
   Guanosine [extracellular space] <-> Guanosine [periplasm]

613. Guanosine Transport in via Proton Symport Reversible, periplasmatic
   Guanosine [periplasm] + H+ [periplasm] <-> Guanosine [cytosol] + H+ [cytosol]

614. glucuronide-thiomethyl-acetaminophen conjugate diffusion extracellular to periplasm
   glucuronide-thiomethyl-acetaminophen conjugate [extracellular space] <-> glucuronide-thiomethyl-acetaminophen conjugate [periplasm]

615. Glucuronate transport in via proton symport glucuronide-thiomethyl-acetaminophen conjugate, periplasmatic
   glucuronide-thiomethyl-acetaminophen conjugate [periplasm] + H+ [periplasm] -> glucuronide-thiomethyl-acetaminophen conjugate [cytosol] + H+ [cytosol]

616. Water diffusion extracellular to periplasm
   H2O [extracellular space] <-> H2O [periplasm]

617. H2O Transport via Diffusion, periplasmatic
   H2O [periplasm] <-> H2O [cytosol]

618. hydrogen transport, periplasmatic
   Hydrogen [cytosol] <-> Hydrogen [periplasm]

619. Hydrogen diffusion extracellular to periplasm
   Hydrogen [extracellular space] <-> Hydrogen [periplasm]

620. Hexadecanoate (n-C16:0) diffusion extracellular to periplasm
   Hexadecanoate (n-C16:0) [extracellular space] <-> Hexadecanoate (n-C16:0) [periplasm]

621. Hexadecanoate transport via proton symport, periplasmatic
   H+ [periplasm] + Hexadecanoate (n-C16:0) [periplasm] -> H+ [cytosol] + Hexadecanoate (n-C16:0) [cytosol]

622. hexanesulfonate diffusion extracellular to periplasm
   hexanesulfonate [extracellular space] <-> hexanesulfonate [periplasm]

623. hexanesulfonate transport via ABC system, periplasmatic
   ATP [cytosol] + H2O [cytosol] + hexanesulfonate [periplasm] -> ADP [cytosol] + H+ [cytosol] + hexanesulfonate [cytosol] + phosphate [cytosol]

624. Mercury (Hg+2) ABC transporter, periplasmatic
   ATP [cytosol] + H2O [cytosol] + Hg2+ [cytosol] -> ADP [cytosol] + H+ [cytosol] + Hg2+ [periplasm] + phosphate [cytosol]

625. Hg2+ diffusion extracellular to periplasm
   Hg2+ [extracellular space] <-> Hg2+ [periplasm]

626. L-histidine diffusion extracellular to periplasm
   L-histidine [extracellular space] <-> L-histidine [periplasm]

627. Transport of L-Histidine by Y+ Transporter, periplasmatic
   L-histidine [cytosol] <-> L-histidine [periplasm]

628. L-histidine transport via ABC system, periplasmatic, EC 3.6.3.21
   ATP [cytosol] + H2O [cytosol] + L-histidine [periplasm] -> ADP [cytosol] + H+ [cytosol] + L-histidine [cytosol] + phosphate [cytosol]

629. L histidine transport in via proton symport, periplasmatic
   H+ [periplasm] + L-histidine [periplasm] -> H+ [cytosol] + L-histidine [cytosol]

630. Hesperetin 3,7-Diglucuronide diffusion extracellular to periplasm
   Hesperetin 3,7-Diglucuronide [extracellular space] <-> Hesperetin 3,7-Diglucuronide [periplasm]

631. Glucuronate transport in via proton symport Hesperetin 3 7-Diglucuronide, periplasmatic
   H+ [periplasm] + Hesperetin 3,7-Diglucuronide [periplasm] -> H+ [cytosol] + Hesperetin 3,7-Diglucuronide [cytosol]

632. Hesperetin 3-O-Glucuronide 7-Sulfate diffusion extracellular to periplasm
   Hesperetin 3-O-Glucuronide 7-Sulfate [extracellular space] <-> Hesperetin 3-O-Glucuronide 7-Sulfate [periplasm]

633. Glucuronate transport in via proton symport Hesperetin 3-O-Glucuronide 7-Sulfate, periplasmatic
   H+ [periplasm] + Hesperetin 3-O-Glucuronide 7-Sulfate [periplasm] -> H+ [cytosol] + Hesperetin 3-O-Glucuronide 7-Sulfate [cytosol]

634. Hesperetin 3-O-Glucuronide (Aglycone Of Hesperidin) diffusion extracellular to periplasm
   Hesperetin 3-O-Glucuronide (Aglycone Of Hesperidin) [extracellular space] <-> Hesperetin 3-O-Glucuronide (Aglycone Of Hesperidin) [periplasm]

635. Glucuronate transport in via proton symport Hesperetin 3-O-Glucuronide (Aglycone Of Hesperidin), periplasmatic
   H+ [periplasm] + Hesperetin 3-O-Glucuronide (Aglycone Of Hesperidin) [periplasm] -> H+ [cytosol] + Hesperetin 3-O-Glucuronide (Aglycone Of Hesperidin) [cytosol]

636. beta-glucuronidase reaction product export Hesperetin 3-O-Glucuronide (Aglycone Of Hesperidin), periplasmatic
   Hesperetin 3-O-Glucuronide (Aglycone Of Hesperidin) [cytosol] -> Hesperetin 3-O-Glucuronide (Aglycone Of Hesperidin) [periplasm]

637. beta-glucuronidase reaction product export Hesperetin 3-O-Sulfate, periplasmatic
   Hesperetin 3-O-Sulfate [cytosol] -> Hesperetin 3-O-Sulfate [periplasm]

638. Hesperetin 3-O-Sulfate diffusion extracellular to periplasm
   Hesperetin 3-O-Sulfate [extracellular space] <-> Hesperetin 3-O-Sulfate [periplasm]

639. Hesperetin 7-O-Glucuronide 3-Sulfate diffusion extracellular to periplasm
   Hesperetin 7-O-Glucuronide 3-Sulfate [extracellular space] <-> Hesperetin 7-O-Glucuronide 3-Sulfate [periplasm]

640. Glucuronate transport in via proton symport Hesperetin 7-O-Glucuronide 3-Sulfate, periplasmatic
   H+ [periplasm] + Hesperetin 7-O-Glucuronide 3-Sulfate [periplasm] -> H+ [cytosol] + Hesperetin 7-O-Glucuronide 3-Sulfate [cytosol]

641. Hesperetin 7-O-Glucuronide (Aglycone Of Hesperidin) diffusion extracellular to periplasm
   Hesperetin 7-O-Glucuronide (Aglycone Of Hesperidin) [extracellular space] <-> Hesperetin 7-O-Glucuronide (Aglycone Of Hesperidin) [periplasm]

642. Glucuronate transport in via proton symport Hesperetin 7-O-Glucuronide (Aglycone Of Hesperidin), periplasmatic
   H+ [periplasm] + Hesperetin 7-O-Glucuronide (Aglycone Of Hesperidin) [periplasm] -> H+ [cytosol] + Hesperetin 7-O-Glucuronide (Aglycone Of Hesperidin) [cytosol]

643. beta-glucuronidase reaction product export Hesperetin 7-O-Glucuronide (Aglycone Of Hesperidin), periplasmatic
   Hesperetin 7-O-Glucuronide (Aglycone Of Hesperidin) [cytosol] -> Hesperetin 7-O-Glucuronide (Aglycone Of Hesperidin) [periplasm]

644. beta-glucuronidase reaction product export Hesperetin 7-O-Sulfate, periplasmatic
   Hesperetin 7-O-Sulfate [cytosol] -> Hesperetin 7-O-Sulfate [periplasm]

645. Hesperetin 7-O-Sulfate diffusion extracellular to periplasm
   Hesperetin 7-O-Sulfate [extracellular space] <-> Hesperetin 7-O-Sulfate [periplasm]

646. beta-glucuronidase reaction product export Hesperetin, periplasmatic
   Hesperetin [cytosol] -> Hesperetin [periplasm]

647. Hesperetin diffusion extracellular to periplasm
   Hesperetin [extracellular space] <-> Hesperetin [periplasm]

648. Hypoxanthine diffusion extracellular to periplasm
   Hypoxanthine [extracellular space] <-> Hypoxanthine [periplasm]

649. Hypoxanthine transport irreversible, periplasmatic
   Hypoxanthine [periplasm] -> Hypoxanthine [cytosol]

650. proton diffusion extracellular to periplasm
   H+ [extracellular space] <-> H+ [periplasm]

651. ibuprofen acyl glucuronide diffusion extracellular to periplasm
   ibuprofen acyl glucuronide [extracellular space] <-> ibuprofen acyl glucuronide [periplasm]

652. Glucuronate transport in via proton symport ibuprofen acyl glucuronide, periplasmatic
   H+ [periplasm] + ibuprofen acyl glucuronide [periplasm] -> H+ [cytosol] + ibuprofen acyl glucuronide [cytosol]

653. beta-glucuronidase reaction product export ibuprofen-S, periplasmatic
   ibuprofen-S [cytosol] -> ibuprofen-S [periplasm]

654. ibuprofen-S diffusion extracellular to periplasm
   ibuprofen-S [extracellular space] <-> ibuprofen-S [periplasm]

655. L-Idonate diffusion extracellular to periplasm
   L-Idonate [extracellular space] <-> L-Idonate [periplasm]

656. L-idonate transport via proton symport, reversible, periplasmatic, EC 3.6.3
   H+ [periplasm] + L-Idonate [periplasm] <-> H+ [cytosol] + L-Idonate [cytosol]

657. L-isoleucine diffusion extracellular to periplasm
   L-isoleucine [extracellular space] <-> L-isoleucine [periplasm]

658. L-isoleucine transport via ABC system, periplasmatic
   ATP [cytosol] + H2O [cytosol] + L-isoleucine [periplasm] -> ADP [cytosol] + H+ [cytosol] + L-isoleucine [cytosol] + phosphate [cytosol]

659. L-isoleucine reversible transport via proton symport, periplasmatic
   H+ [periplasm] + L-isoleucine [periplasm] <-> H+ [cytosol] + L-isoleucine [cytosol]

660. Indomethacin Glucuronide diffusion extracellular to periplasm
   Indomethacin Glucuronide [extracellular space] <-> Indomethacin Glucuronide [periplasm]

661. Glucuronate transport in via proton symport Indomethacin Glucuronide, periplasmatic
   H+ [periplasm] + Indomethacin Glucuronide [periplasm] -> H+ [cytosol] + Indomethacin Glucuronide [cytosol]

662. beta-glucuronidase reaction product export Indomethacin, periplasmatic
   Indomethacin [cytosol] -> Indomethacin [periplasm]

663. Indomethacin diffusion extracellular to periplasm
   Indomethacin [extracellular space] <-> Indomethacin [periplasm]

664. indole-3-acetate diffusion extracellular to periplasm
   indole-3-acetate [extracellular space] <-> indole-3-acetate [periplasm]

665. Indole-3-acetate transport in via proton symport reversible, periplasmatic
   H+ [periplasm] + indole-3-acetate [periplasm] <-> H+ [cytosol] + indole-3-acetate [cytosol]

666. Indole diffusion extracellular to periplasm
   Indole [extracellular space] <-> Indole [periplasm]

667. Indole transport via proton symport, reversible, periplasmatic
   H+ [periplasm] + Indole [periplasm] <-> H+ [cytosol] + Indole [cytosol]

668. Inosine diffusion extracellular to periplasm
   Inosine [extracellular space] <-> Inosine [periplasm]

669. Inosine Transport in via Proton Symport, Reversible, periplasmatic
   H+ [periplasm] + Inosine [periplasm] <-> H+ [cytosol] + Inosine [cytosol]

670. Indanyl Glucuronide M1 diffusion extracellular to periplasm
   Indanyl Glucuronide M1 [extracellular space] <-> Indanyl Glucuronide M1 [periplasm]

671. Glucuronate transport in via proton symport Indanyl Glucuronide M1, periplasmatic
   H+ [periplasm] + Indanyl Glucuronide M1 [periplasm] -> H+ [cytosol] + Indanyl Glucuronide M1 [cytosol]

672. beta-glucuronidase reaction product export Indinavir, periplasmatic
   Indinavir [cytosol] -> Indinavir [periplasm]

673. Indinavir diffusion extracellular to periplasm
   Indinavir [extracellular space] <-> Indinavir [periplasm]

674. Isethionic acid diffusion extracellular to periplasm
   Isethionic acid [extracellular space] <-> Isethionic acid [periplasm]

675. isethionate transport via ABC system, periplasmatic
   ATP [cytosol] + H2O [cytosol] + Isethionic acid [periplasm] -> ADP [cytosol] + H+ [cytosol] + Isethionic acid [cytosol] + phosphate [cytosol]

676. Isosorbide 5-Mononitrate 2-Beta-D-Glucuronide diffusion extracellular to periplasm
   Isosorbide 5-Mononitrate 2-Beta-D-Glucuronide [extracellular space] <-> Isosorbide 5-Mononitrate 2-Beta-D-Glucuronide [periplasm]

677. Glucuronate transport in via proton symport Isosorbide 5-Mononitrate 2-Beta-D-Glucuronide, periplasmatic
   H+ [periplasm] + Isosorbide 5-Mononitrate 2-Beta-D-Glucuronide [periplasm] -> H+ [cytosol] + Isosorbide 5-Mononitrate 2-Beta-D-Glucuronide [cytosol]

678. beta-glucuronidase reaction product export Isosorbide 5-Mononitrate, periplasmatic
   Isosorbide 5-Mononitrate [cytosol] -> Isosorbide 5-Mononitrate [periplasm]

679. Isosorbide 5-Mononitrate  diffusion extracellular to periplasm
   Isosorbide 5-Mononitrate [extracellular space] <-> Isosorbide 5-Mononitrate [periplasm]